One subsystem of 1261068.4 (emmamglass/Gardnerella_Pangenome), a genome-scale metabolic model of Gardnerella vaginalis JCP8151B: 14 reactions and 20 genes.
The model file names no subsystems; reactions are grouped by the subsystem or pathway that their identifiers have in BiGG, VMH, KEGG or MetaCyc, so a group may be only a fragment of its pathway.
Identifiers like stur:STURON_00823 are KEGG genes, often of other species, which seem to stand in for this genome's matching genes.

1. Phosphoglucomutase, EC 5.4.2.2, 5.4.2.7
   Ribose 1-phosphate <-> alpha-D-Ribose 5-phosphate  (cytosol)
   Genes: stur:STURON_00823 or gva:HMPREF0424_0298

2. Transketolase, EC 2.2.1.1
   D-Xylulose5-phosphate + alpha-D-Ribose 5-phosphate <-> Glyceraldehyde3-phosphate + Sedoheptulose7-phosphate  (cytosol)
   Genes: apv:Apar_0129 or gva:HMPREF0424_0902

3. Transaldolase, EC 2.2.1.2
   Sedoheptulose7-phosphate + Glyceraldehyde3-phosphate <-> D-fructose-6-phosphate + D-Erythrose4-phosphate  (cytosol)
   Genes: gvg:HMPREF0421_20790

4. D-Fructose 6-phosphate:D-glyceraldehyde-3-phosphate glycolaldehyde transferase, EC 2.2.1.1
   D-Xylulose5-phosphate + D-Erythrose4-phosphate <-> 6-O-phosphonato-beta-D-fructofuranose + Glyceraldehyde3-phosphate  (cytosol)
   Genes: apv:Apar_0129 or gva:HMPREF0424_0902

5. Ribokinase, EC 2.7.1.15
   ATP + D-Ribose <-> ribose-5-phosphate + ADP + H+  (cytosol)
   Genes: hbo:Hbor_09670 or phau:PH4a_17015 or acac:EYQ97_09265 or gvh:HMPREF9231_0377

6. 5-phosphoribose isomerase, EC 5.3.1.6
   ribose-5-phosphate <-> D-Ribulose5-phosphate  (cytosol)
   Genes: gvh:HMPREF9231_1170

7. Phosphogluconate Dehydrogenase (Decarboxylating), EC 1.1.1.351, 1.1.1.44
   NADP + 6-Phospho-D-gluconate <-> NADPH + CO2 + D-Ribulose5-phosphate  (cytosol)
   Genes: gvh:HMPREF9231_0192 or gvg:HMPREF0421_20299 or snu:SPNA45_01674

8. Erythrose-4-Phosphate Epimerase, EC 5.1.3.1
   D-Ribulose5-phosphate <-> D-Xylulose5-phosphate  (cytosol)
   Genes: gvh:HMPREF9231_0758

9. D-Xylulose 5-Phosphate D-Glyceraldehyde-3-Phosphate-Lyase (Adding Phosphate; Acetyl-Phosphate-Forming), EC 4.1.2.22, 4.1.2.9
   Phosphate + D-Xylulose5-phosphate -> H2O + Glyceraldehyde3-phosphate + Acetylphosphate  (cytosol)
   Genes: gva:HMPREF0424_0625

10. 5-phosphoribose pyrophosphorylase, EC 2.7.6.1
   ATP + ribose-5-phosphate <-> AMP + H+ + PRPP  (cytosol)
   Genes: gvh:HMPREF9231_0378 or gvh:HMPREF9231_0708

11. Deoxyribokinase, EC 2.7.1.15
   deoxyribose-5-phosphate + ADP + H+ <-> Thyminose + ATP  (cytosol)
   Genes: hbo:Hbor_09670 or phau:PH4a_17015 or acac:EYQ97_09265 or gvh:HMPREF9231_0377

12. Gluconokinase, EC 2.7.1.12
   GLCN + ATP <-> 6-Phospho-D-gluconate + ADP + H+  (cytosol)
   Genes: gvg:HMPREF0421_20297

13. 6-Phosphogluconolactonase, EC 3.1.1.31
   H2O + 6-phospho-D-glucono-1-5-lactone <-> H+ + 6-Phospho-D-gluconate  (cytosol)
   Genes: gvg:HMPREF0421_21328

14. 6-phosphoglucose dehydrogenase, EC 1.1.1.49
   NADP + beta-D-Glucose 6-phosphate <-> 6-phospho-D-glucono-1-5-lactone + NADPH + H+  (cytosol)
   Genes: gvg:HMPREF0421_21326

Genes: stur:STURON_00823, gva:HMPREF0424_0298, hbo:Hbor_09670, phau:PH4a_17015, acac:EYQ97_09265, gvh:HMPREF9231_0377, gvg:HMPREF0421_20790, apv:Apar_0129, gva:HMPREF0424_0902, gvg:HMPREF0421_20297, gvh:HMPREF9231_0192, gvg:HMPREF0421_20299, snu:SPNA45_01674, gvh:HMPREF9231_1170, gvh:HMPREF9231_0378, gvh:HMPREF9231_0708, gva:HMPREF0424_0625, gvh:HMPREF9231_0758, gvg:HMPREF0421_21326, gvg:HMPREF0421_21328

Subsystem: Pentose phosphate pathway